Generated from BioCyc Pathway/Genome Database (eriwitt/SBMLComp): palmitate biosynthesis I (animals and fungi)
Organism: an organism or community that the file does not name
6 reactions and 5 genes.
The model file names no subsystems; reactions are grouped by the subsystem or pathway that their identifiers have in BiGG, VMH, KEGG or MetaCyc, so a group may be only a fragment of its pathway.

reaction | equation | compartment | EC | gene rule | PMID
3-oxo-dodecanoyl-[acyl-carrier protein] synthase | a decanoyl-[acp] + malonyl-CoA + H+ <-> a 3-oxo-dodecanoyl-[acp] + CO2 + CoA | CCO-CYTOSOL | 2.3.1.41, 2.3.1.85, 2.3.1.86 | (Sfum_3714) or (Sfum_2631) or (Sfum_0113) or (Sfum_0933) or (Sfum_1375) | -
3-oxo-hexanoyl-[acyl-carrier protein] synthase | a butanoyl-[acp] + malonyl-CoA + H+ <-> a 3-oxo-hexanoyl-[acp] + CO2 + CoA | CCO-CYTOSOL | 2.3.1.41, 2.3.1.85, 2.3.1.86 | (Sfum_3714) or (Sfum_2631) or (Sfum_0113) or (Sfum_0933) or (Sfum_1375) | -
3-oxo-meristoyl-[acyl-carrier protein] synthase | a dodecanoyl-[acp] + malonyl-CoA + H+ <-> a 3-oxo-myristoyl-[acp] + CO2 + CoA | CCO-CYTOSOL | 2.3.1.41, 2.3.1.85, 2.3.1.86 | (Sfum_3714) or (Sfum_2631) or (Sfum_0113) or (Sfum_0933) or (Sfum_1375) | -
3-oxo-octanoyl-[acyl-carrier protein] synthase | a hexanoyl-[acyl-carrier-protein] + malonyl-CoA + H+ <-> a 3-oxo-octanoyl-[acp] + CO2 + CoA | CCO-CYTOSOL | 2.3.1.41, 2.3.1.85, 2.3.1.86 | (Sfum_3714) or (Sfum_2631) or (Sfum_0113) or (Sfum_0933) or (Sfum_1375) | -
3-oxo-palmitoyl-[acyl-carrier protein] synthase | a myristoyl-[acp] + malonyl-CoA + H+ <-> a 3-oxo-palmitoyl-[acp] + CO2 + CoA | CCO-CYTOSOL | 2.3.1.41, 2.3.1.85, 2.3.1.86 | (Sfum_3714) or (Sfum_2631) or (Sfum_0113) or (Sfum_0933) or (Sfum_1375) | -
3-oxo-decanoyl-[acyl-carrier protein] synthase | an octanoyl-[acp] + malonyl-CoA + H+ <-> a 3-oxo-decanoyl-[acp] + CO2 + CoA | CCO-CYTOSOL | 2.3.1.41, 2.3.1.85, 2.3.1.86 | (Sfum_3714) or (Sfum_2631) or (Sfum_0113) or (Sfum_0933) or (Sfum_1375) | -